# Metabolic pathways - Candidatus Nitrosotenuis sp. DW1 (part 2 of 4)
KEGG pathway niu01100
Organism: Candidatus Nitrosotenuis sp. DW1 (Prokaryotes > Archaea > Nitrososphaerota > Nitrosotenuis)
Projected from a reference pathway through KEGG orthologs, so not all of it need apply to this organism.

Histidine biosynthesis, PRPP => histidine (module M00026, partly present)
3) Phosphoribosyl-AMP <=> 5-(5-Phospho-D-ribosylaminoformimino)-1-(5-phosphoribosyl)-imidazole-4-carboxamide. Phosphoribosyl-AMP + H2O <=> 5-(5-Phospho-D-ribosylaminoformimino)-1-(5-phosphoribosyl)-imidazole-4-carboxamide (R04037, EC 3.5.4.19). Catalysed by phosphoribosyl-AMP cyclohydrolase: DSQ19_01450.
4) 5-(5-Phospho-D-ribosylaminoformimino)-1-(5-phosphoribosyl)-imidazole-4-carboxamide <=> N-(5'-Phospho-D-1'-ribulosylformimino)-5-amino-1-(5''-phospho-D-ribosyl)-4-imidazolecarboxamide (R04640, EC 5.3.1.16). Catalysed by phosphoribosylformimino-5-aminoimidazole carboxamide ribotide isomerase: hisA (DSQ19_01440).
5) N-(5'-Phospho-D-1'-ribulosylformimino)-5-amino-1-(5''-phospho-D-ribosyl)-4-imidazolecarboxamide <=> D-erythro-1-(Imidazol-4-yl)glycerol 3-phosphate. N-(5'-Phospho-D-1'-ribulosylformimino)-5-amino-1-(5''-phospho-D-ribosyl)-4-imidazolecarboxamide + L-Glutamine <=> D-erythro-1-(Imidazol-4-yl)glycerol 3-phosphate + 1-(5'-Phosphoribosyl)-5-amino-4-imidazolecarboxamide + L-Glutamate (R04558, EC 4.3.2.10). Catalysed by imidazole glycerol-phosphate synthase subunit HisF: DSQ19_01445; imidazole glycerol-phosphate synthase subunit HisH: hisH (DSQ19_01435).
6) D-erythro-1-(Imidazol-4-yl)glycerol 3-phosphate <=> 3-(Imidazol-4-yl)-2-oxopropyl phosphate. D-erythro-1-(Imidazol-4-yl)glycerol 3-phosphate <=> 3-(Imidazol-4-yl)-2-oxopropyl phosphate + H2O (R03457, EC 4.2.1.19). Catalysed by imidazoleglycerol-phosphate dehydratase: DSQ19_01430.
7) 3-(Imidazol-4-yl)-2-oxopropyl phosphate <=> L-Histidinol phosphate. L-Histidinol phosphate + 2-Oxoglutarate <=> 3-(Imidazol-4-yl)-2-oxopropyl phosphate + L-Glutamate (R03243, EC 2.6.1.9). Catalysed by histidinol-phosphate aminotransferase: hisC (DSQ19_01420).
8) L-Histidinol phosphate <=> L-Histidinol. Reaction R03013. No gene is listed for this step.
9) L-Histidinol <=> L-Histidinal. L-Histidinol + NAD+ <=> L-Histidinal + NADH + H+ (R03012, EC 1.1.1.23). Catalysed by histidinol dehydrogenase: hisD (DSQ19_01415).
10) L-Histidinal <=> L-Histidine. L-Histidinal + H2O + NAD+ <=> L-Histidine + NADH + H+ (R01163, EC 1.1.1.23). Catalysed by histidinol dehydrogenase: hisD.

Deoxyribonucleotide biosynthesis, ADP/GDP/CDP/UDP => dATP/dGTP/dCTP/dUTP (module M00053, partly present)
1) ADP <=> dADP. dADP + Thioredoxin disulfide + H2O <=> Thioredoxin + ADP (R02017, EC 1.17.4.1). Catalysed by ribonucleoside-diphosphate reductase alpha chain: DSQ19_00820.
2) dADP <=> dATP. ATP + dADP <=> ADP + dATP (R01137, EC 2.7.4.6). Catalysed by nucleoside-diphosphate kinase: DSQ19_09000.
3) New starting compound: GDP <=> dGDP. dGDP + Thioredoxin disulfide + H2O <=> GDP + Thioredoxin (R02019, EC 1.17.4.1). Catalysed by ribonucleoside-diphosphate reductase alpha chain: DSQ19_00820.
4) dGDP <=> dGTP. ATP + dGDP <=> ADP + dGTP (R01857, EC 2.7.4.6). Catalysed by nucleoside-diphosphate kinase: DSQ19_09000.
5) New starting compound: CDP <=> dCDP. dCDP + Thioredoxin disulfide + H2O <=> Thioredoxin + CDP (R02024, EC 1.17.4.1). Catalysed by ribonucleoside-diphosphate reductase alpha chain: DSQ19_00820.
6) dCDP <=> dCTP. ATP + dCDP <=> ADP + dCTP (R02326, EC 2.7.4.6). Catalysed by nucleoside-diphosphate kinase: DSQ19_09000.
7) New starting compound: UDP <=> dUDP. dUDP + Thioredoxin disulfide + H2O <=> Thioredoxin + UDP (R02018, EC 1.17.4.1). Catalysed by ribonucleoside-diphosphate reductase alpha chain: DSQ19_00820.
8) dUDP <=> dUTP. ATP + dUDP <=> ADP + dUTP (R02331, EC 2.7.4.6). Catalysed by nucleoside-diphosphate kinase: DSQ19_09000.

Gluconeogenesis, oxaloacetate => fructose-6P (module M00003, partly present)
1) Oxaloacetate <=> Phosphoenolpyruvate. Reaction R00431 or R00726 or R00341. No gene is listed for this step.
2) Phosphoenolpyruvate <=> 2-Phospho-D-glycerate. 2-Phospho-D-glycerate <=> Phosphoenolpyruvate + H2O (R00658, EC 4.2.1.11). Catalysed by enolase 1/2/3: DSQ19_01745.
3) 2-Phospho-D-glycerate <=> 3-Phospho-D-glycerate (R01518, EC 5.4.2.11, 5.4.2.12). Catalysed by 2,3-bisphosphoglycerate-dependent phosphoglycerate mutase: DSQ19_09490; 2,3-bisphosphoglycerate-independent phosphoglycerate mutase: DSQ19_02750.
4) 3-Phospho-D-glycerate <=> 3-Phospho-D-glyceroyl phosphate. Reaction R01512 (pgk), as in step 2 of module M00165.
5) 3-Phospho-D-glyceroyl phosphate <=> D-Glyceraldehyde 3-phosphate. Reaction R01061 (DSQ19_04860), as in step 3 of module M00165. Alternatively: Reaction R01063 (DSQ19_04860), as in step 3 of module M00165.
6) D-Glyceraldehyde 3-phosphate <=> Glycerone phosphate. Reaction R01015 (tpiA), as in step 4 of module M00165.
7) Glycerone phosphate + D-Glyceraldehyde 3-phosphate <=> D-Fructose 1,6-bisphosphate. Reaction R01068 (DSQ19_06045, DSQ19_02830), as in step 5 of module M00165.
8) D-Fructose 1,6-bisphosphate <=> D-Fructose 6-phosphate. Reaction R00762 (DSQ19_06045), as in step 6 of module M00165.

Siroheme biosynthesis, glutamyl-tRNA => siroheme (module M00846, partly present)
1) L-Glutamyl-tRNA(Glu) <=> (S)-4-Amino-5-oxopentanoate. L-Glutamyl-tRNA(Glu) + NADPH + H+ <=> (S)-4-Amino-5-oxopentanoate + tRNA(Glu) + NADP+ (R04109, EC 1.2.1.70). Catalysed by glutamyl-tRNA reductase: DSQ19_02565, hemA (DSQ19_03150).
2) (S)-4-Amino-5-oxopentanoate <=> 5-Aminolevulinate. 5-Aminolevulinate <=> (S)-4-Amino-5-oxopentanoate (R02272, EC 5.4.3.8). Catalysed by glutamate-1-semialdehyde 2,1-aminomutase: hemL (DSQ19_02460), DSQ19_05980.
3) 5-Aminolevulinate <=> Porphobilinogen. 2 5-Aminolevulinate <=> Porphobilinogen + 2 H2O (R00036, EC 4.2.1.24). Catalysed by porphobilinogen synthase: DSQ19_02560.
4) Porphobilinogen <=> Hydroxymethylbilane. 4 Porphobilinogen + H2O <=> Hydroxymethylbilane + 4 Ammonia (R00084, EC 2.5.1.61). Catalysed by hydroxymethylbilane synthase: DSQ19_02465.
5) Hydroxymethylbilane <=> Uroporphyrinogen III. Hydroxymethylbilane <=> Uroporphyrinogen III + H2O (R03165, EC 4.2.1.75). Catalysed by uroporphyrinogen-III synthase: DSQ19_02475.
6) Uroporphyrinogen III <=> Precorrin 2. Reaction R03194 (cobA), as in step 1 of module M00924.
7) Precorrin 2 <=> Sirohydrochlorin. Reaction R03947 (DSQ19_02570), as in step 2 of module M00924.
8) Sirohydrochlorin <=> Siroheme. Reaction R02864. No gene is listed for this step.

Coenzyme A biosynthesis, archaea, 2-oxoisovalerate => 4-phosphopantoate => CoA (module M00914, partly present)
1) 3-Methyl-2-oxobutanoic acid <=> 2-Dehydropantoate. 5,10-Methylenetetrahydrofolate + 3-Methyl-2-oxobutanoic acid + H2O <=> Tetrahydrofolate + 2-Dehydropantoate (R01226, EC 2.1.2.11). Catalysed by 3-methyl-2-oxobutanoate hydroxymethyltransferase: panB (DSQ19_00395).
2) 2-Dehydropantoate <=> (R)-Pantoate. Reaction R02472. No gene is listed for this step.
3) (R)-Pantoate <=> (R)-4-Phosphopantoate. ATP + (R)-Pantoate <=> ADP + (R)-4-Phosphopantoate (R09378, EC 2.7.1.169). Catalysed by pantoate kinase: DSQ19_00405.
4) (R)-4-Phosphopantoate <=> D-4'-Phosphopantothenate. ATP + (R)-4-Phosphopantoate + beta-Alanine <=> AMP + Diphosphate + D-4'-Phosphopantothenate (R09379, EC 6.3.2.36). Catalysed by 4-phosphopantoate---beta-alanine ligase: DSQ19_00400.
5) D-4'-Phosphopantothenate <=> (R)-4'-Phosphopantothenoyl-L-cysteine. CTP + D-4'-Phosphopantothenate + L-Cysteine <=> CMP + Diphosphate + (R)-4'-Phosphopantothenoyl-L-cysteine (R04231, EC 6.3.2.5). Catalysed by phosphopantothenoylcysteine decarboxylase / phosphopantothenate---cysteine ligase: coaBC (DSQ19_00390).
6) (R)-4'-Phosphopantothenoyl-L-cysteine <=> Pantetheine 4'-phosphate. (R)-4'-Phosphopantothenoyl-L-cysteine <=> Pantetheine 4'-phosphate + CO2 (R03269, EC 4.1.1.36). Catalysed by phosphopantothenoylcysteine decarboxylase / phosphopantothenate---cysteine ligase: coaBC.
7) Pantetheine 4'-phosphate <=> Dephospho-CoA. ATP + Pantetheine 4'-phosphate <=> Diphosphate + Dephospho-CoA (R03035, EC 2.7.7.3). Catalysed by pantetheine-phosphate adenylyltransferase: DSQ19_08385.
8) Dephospho-CoA <=> CoA. GTP + Dephospho-CoA <=> GDP + CoA (R12608, EC 2.7.1.237). Catalysed by GTP-dependent dephospho-CoA kinase: DSQ19_06935.

PreQ1 biosynthesis, GTP => 7-Aminomethyl-7-deazaguanine (module M00988, partly present)
1) GTP <=> Formamidopyrimidine nucleoside triphosphate. GTP + H2O <=> Formamidopyrimidine nucleoside triphosphate (R00428, EC 3.5.4.16). Catalysed by GTP cyclohydrolase IA: folE (DSQ19_10290).
2) Formamidopyrimidine nucleoside triphosphate <=> 2,5-Diaminopyrimidine nucleoside triphosphate. Formamidopyrimidine nucleoside triphosphate + H2O <=> 2,5-Diaminopyrimidine nucleoside triphosphate + Formate (R05046, EC 3.5.4.16). Catalysed by GTP cyclohydrolase IA: folE.
3) 2,5-Diaminopyrimidine nucleoside triphosphate <=> 2,5-Diamino-6-(5'-triphosphoryl-3',4'-trihydroxy-2'-oxopentyl)-amino-4-oxopyrimidine (R05048, EC 3.5.4.16). Catalysed by GTP cyclohydrolase IA: folE.
4) 2,5-Diamino-6-(5'-triphosphoryl-3',4'-trihydroxy-2'-oxopentyl)-amino-4-oxopyrimidine <=> 7,8-Dihydroneopterin 3'-triphosphate. 7,8-Dihydroneopterin 3'-triphosphate + H2O <=> 2,5-Diamino-6-(5'-triphosphoryl-3',4'-trihydroxy-2'-oxopentyl)-amino-4-oxopyrimidine (R04639, EC 3.5.4.16). Catalysed by GTP cyclohydrolase IA: folE.
5) 7,8-Dihydroneopterin 3'-triphosphate <=> 6-Carboxy-5,6,7,8-tetrahydropterin. 7,8-Dihydroneopterin 3'-triphosphate + H2O <=> 6-Carboxy-5,6,7,8-tetrahydropterin + Acetaldehyde + Triphosphate (R09959, EC 4.1.2.50). Catalysed by 6-pyruvoyltetrahydropterin/6-carboxytetrahydropterin synthase: DSQ19_08220.
6) 6-Carboxy-5,6,7,8-tetrahydropterin <=> 7-Carboxy-7-carbaguanine. 6-Carboxy-5,6,7,8-tetrahydropterin <=> 7-Carboxy-7-carbaguanine + Ammonia (R10002, EC 4.3.99.3). Catalysed by 7-carboxy-7-deazaguanine synthase: DSQ19_10295.
7) 7-Carboxy-7-carbaguanine <=> 7-Cyano-7-carbaguanine. 2 ATP + Ammonia + 7-Carboxy-7-carbaguanine <=> 2 AMP + 2 Diphosphate + 7-Cyano-7-carbaguanine (R09978, EC 6.3.4.20). Catalysed by 7-cyano-7-deazaguanine synthase: DSQ19_10280.
8) 7-Cyano-7-carbaguanine <=> 7-Aminomethyl-7-carbaguanine. Reaction R07605. No gene is listed for this step.

Pentose phosphate pathway (Pentose phosphate cycle) (module M00004, partly present)
1) beta-D-Glucose 6-phosphate <=> D-Glucono-1,5-lactone 6-phosphate. Reaction R02736 or R10907. No gene is listed for this step.
2) D-Glucono-1,5-lactone 6-phosphate <=> 6-Phospho-D-gluconate. Reaction R02035. No gene is listed for this step.
3) 6-Phospho-D-gluconate <=> D-Ribulose 5-phosphate. Reaction R01528 or R10221. No gene is listed for this step.
4) D-Ribulose 5-phosphate <=> D-Xylulose 5-phosphate. Reaction R01529. No gene is listed for this step.
5) From the product of step 3: D-Ribulose 5-phosphate <=> D-Ribose 5-phosphate. Reaction R01056 (DSQ19_09060), as in step 12 of module M00165.
6) D-Ribose 5-phosphate + D-Xylulose 5-phosphate <=> Sedoheptulose 7-phosphate + D-Glyceraldehyde 3-phosphate. Reaction R01641 (DSQ19_08575, DSQ19_08580), as in step 11 of module M00165.
7) Sedoheptulose 7-phosphate + D-Glyceraldehyde 3-phosphate <=> D-Erythrose 4-phosphate + D-Fructose 6-phosphate. Reaction R08575 (fsa), as in step 9 of module M00165.
8) D-Erythrose 4-phosphate + D-Xylulose 5-phosphate <=> D-Fructose 6-phosphate + D-Glyceraldehyde 3-phosphate. Reaction R01067 (DSQ19_08575, DSQ19_08580), as in step 7 of module M00165.
9) D-Fructose 6-phosphate <=> alpha-D-Glucose 6-phosphate. alpha-D-Glucose 6-phosphate <=> D-Fructose 6-phosphate (R13199, EC 5.3.1.9). Catalysed by glucose/mannose-6-phosphate isomerase: DSQ19_01470.
10) alpha-D-Glucose 6-phosphate <=> beta-D-Glucose 6-phosphate (R02739, EC 5.3.1.9). Catalysed by glucose/mannose-6-phosphate isomerase: DSQ19_01470.

NAD biosynthesis, aspartate => quinolinate => NAD (module M00115, partly present)
1) L-Aspartate <=> Iminoaspartate. L-Aspartate + NAD+ <=> Iminoaspartate + NADH + H+ (R07410, EC 1.4.1.21). Catalysed by aspartate dehydrogenase: DSQ19_06970. Alternatively: L-Aspartate + NADP+ <=> Iminoaspartate + NADPH + H+ (R07407, EC 1.4.1.21). Catalysed by aspartate dehydrogenase: DSQ19_06970.
2) Iminoaspartate <=> Quinolinate. Quinolinate + 2 H2O + Orthophosphate <=> Iminoaspartate + Glycerone phosphate (R04292, EC 2.5.1.72). Catalysed by quinolinate synthase: DSQ19_06965.
3) Quinolinate <=> Nicotinate D-ribonucleotide. Nicotinate D-ribonucleotide + Diphosphate + CO2 <=> Quinolinate + 5-Phospho-alpha-D-ribose 1-diphosphate (R03348, EC 2.4.2.19). Catalysed by nicotinate-nucleotide pyrophosphorylase (carboxylating): nadC (DSQ19_06955).
4) Nicotinate D-ribonucleotide <=> Deamino-NAD+. ATP + Nicotinate D-ribonucleotide <=> Diphosphate + Deamino-NAD+ (R03005, EC 2.7.7.1). Catalysed by nicotinamide-nucleotide adenylyltransferase: DSQ19_00095.
5) Deamino-NAD+ <=> NAD+. ATP + Deamino-NAD+ + Ammonia <=> AMP + Diphosphate + NAD+ (R00189, EC 6.3.1.5). Catalysed by NAD+ synthase: DSQ19_05820.

Cobalamin biosynthesis, cobyrinate a,c-diamide => cobalamin (module M00122, partly present)
1) Cob(II)yrinate a,c diamide <=> Adenosyl cobyrinate a,c diamide. 2 ATP + 2 Cob(II)yrinate a,c diamide + [Reduced NADPH---hemoprotein reductase] <=> 2 Triphosphate + 2 Adenosyl cobyrinate a,c diamide + [Oxidized NADPH---hemoprotein reductase] (R12184, EC 2.5.1.17). Catalysed by cob(I)alamin adenosyltransferase: DSQ19_05145; cob(I)alamin adenosyltransferase: cobO (DSQ19_10050).
2) Adenosyl cobyrinate a,c diamide <=> Adenosyl cobyrinate hexaamide. Adenosyl cobyrinate a,c diamide + 4 L-Glutamine + 4 ATP + 4 H2O <=> Adenosyl cobyrinate hexaamide + 4 L-Glutamate + 4 Orthophosphate + 4 ADP (R05225, EC 6.3.5.10). Catalysed by adenosylcobyric acid synthase: DSQ19_01285.
3) Adenosyl cobyrinate hexaamide <=> Adenosyl cobinamide. ATP + Adenosyl cobyrinate hexaamide + (R)-1-Aminopropan-2-ol <=> ADP + Orthophosphate + Adenosyl cobinamide (R07302, EC 6.3.1.10). Catalysed by adenosylcobinamide-phosphate synthase: DSQ19_01290.
4) Adenosyl cobinamide <=> Adenosyl cobinamide phosphate. Reaction R05221 or R06558. No gene is listed for this step.
* Alternative to steps 3-4: Adenosyl cobyrinate hexaamide <=> Adenosyl cobinamide phosphate. Adenosyl cobyrinate hexaamide + D-1-Aminopropan-2-ol O-phosphate + ATP <=> Adenosyl cobinamide phosphate + ADP + Orthophosphate (R06529, EC 6.3.1.10). Catalysed by adenosylcobinamide-phosphate synthase: DSQ19_01290.
5) Adenosyl cobinamide phosphate <=> Adenosine-GDP-cobinamide. Adenosyl cobinamide phosphate + GTP <=> Adenosine-GDP-cobinamide + Diphosphate (R05222, EC 2.7.7.62). Catalysed by adenosylcobinamide-phosphate guanylyltransferase: DSQ19_01300.
6) New starting compound: Dimethylbenzimidazole <=> N1-(5-Phospho-alpha-D-ribosyl)-5,6-dimethylbenzimidazole. Reaction R04148. No gene is listed for this step.
7) N1-(5-Phospho-alpha-D-ribosyl)-5,6-dimethylbenzimidazole <=> alpha-Ribazole. Reaction R04594. No gene is listed for this step.
8) Adenosine-GDP-cobinamide + alpha-Ribazole <=> Cobamide coenzyme. Cobamide coenzyme + GMP <=> Adenosine-GDP-cobinamide + alpha-Ribazole (R05223, EC 2.7.8.26). Catalysed by adenosylcobinamide-GDP ribazoletransferase: cobS (DSQ19_01295).

Cobalamin biosynthesis, aerobic, uroporphyrinogen III => precorrin 2 => cobyrinate a,c-diamide (module M00925, partly present)
1) Uroporphyrinogen III <=> Precorrin 2. Reaction R03194 (cobA), as in step 1 of module M00924.
2) Precorrin 2 <=> Precorrin 3A. S-Adenosyl-L-methionine + Precorrin 2 <=> S-Adenosyl-L-homocysteine + Precorrin 3A + H+ (R03948, EC 2.1.1.130). Catalysed by precorrin-2/cobalt-factor-2 C20-methyltransferase: cobI.
3) Precorrin 3A <=> Precorrin 3B. Reaction R05217. No gene is listed for this step.
4) Precorrin 3B <=> Precorrin 4. S-Adenosyl-L-methionine + Precorrin 3B <=> S-Adenosyl-L-homocysteine + Precorrin 4 (R05180, EC 2.1.1.131). Catalysed by precorrin-3B C17-methyltransferase / cobalt-factor III methyltransferase: cobJ.
5) Precorrin 4 <=> Precorrin 5. S-Adenosyl-L-methionine + Precorrin 4 <=> S-Adenosyl-L-homocysteine + Precorrin 5 (R05181, EC 2.1.1.133). Catalysed by precorrin-4/cobalt-precorrin-4 C11-methyltransferase: cbiF.
6) Precorrin 5 <=> Precorrin 6X. Reaction R05219. No gene is listed for this step.
7) Precorrin 6X <=> Precorrin 6Y. Reaction R05150. No gene is listed for this step.
8) Precorrin 6Y <=> Precorrin 8X. Reaction R05149. No gene is listed for this step.
9) Precorrin 8X <=> Hydrogenobyrinate (R05177, EC 5.4.99.61). Catalysed by precorrin-8X/cobalt-precorrin-8 methylmutase: DSQ19_10040.
10) Hydrogenobyrinate <=> Hydrogenobyrinate a,c diamide. Hydrogenobyrinate + 2 L-Glutamine + 2 ATP + 2 H2O <=> Hydrogenobyrinate a,c diamide + 2 Orthophosphate + 2 L-Glutamate + 2 ADP (R05224, EC 6.3.5.9). Catalysed by cobyrinic acid a,c-diamide synthase: DSQ19_10045.
11) Hydrogenobyrinate a,c diamide <=> Cob(II)yrinate a,c diamide. Reaction R05227. No gene is listed for this step.

Shikimate pathway, phosphoenolpyruvate + erythrose-4P => chorismate (module M00022, partly present)
1) Phosphoenolpyruvate + D-Erythrose 4-phosphate <=> 2-Dehydro-3-deoxy-D-arabino-heptonate 7-phosphate. Reaction R01826. No gene is listed for this step.
2) 2-Dehydro-3-deoxy-D-arabino-heptonate 7-phosphate <=> 3-Dehydroquinate. Reaction R03083. No gene is listed for this step.
3) 3-Dehydroquinate <=> 3-Dehydroshikimate. 3-Dehydroquinate <=> 3-Dehydroshikimate + H2O (R03084, EC 4.2.1.10). Catalysed by 3-dehydroquinate dehydratase I: aroD (DSQ19_02820).
4) 3-Dehydroshikimate <=> Shikimate. Shikimate + NADP+ <=> 3-Dehydroshikimate + NADPH + H+ (R02413, EC 1.1.1.25). Catalysed by shikimate dehydrogenase: aroE (DSQ19_02815).
5) Shikimate <=> Shikimate 3-phosphate. ATP + Shikimate <=> ADP + Shikimate 3-phosphate (R02412, EC 2.7.1.71). Catalysed by shikimate kinase: DSQ19_02810.
6) Shikimate 3-phosphate <=> 5-O-(1-Carboxyvinyl)-3-phosphoshikimate. Phosphoenolpyruvate + Shikimate 3-phosphate <=> Orthophosphate + 5-O-(1-Carboxyvinyl)-3-phosphoshikimate (R03460, EC 2.5.1.19). Catalysed by 3-phosphoshikimate 1-carboxyvinyltransferase: aroA (DSQ19_02805).
7) 5-O-(1-Carboxyvinyl)-3-phosphoshikimate <=> Chorismate. 5-O-(1-Carboxyvinyl)-3-phosphoshikimate <=> Chorismate + Orthophosphate (R01714, EC 4.2.3.5). Catalysed by chorismate synthase: DSQ19_02800.

De novo pyrimidine biosynthesis, glutamine (+ PRPP) => UMP (module M00051, partly present)
1) L-Glutamine <=> Carbamoyl phosphate. 2 ATP + L-Glutamine + HCO3- + H2O <=> 2 ADP + Orthophosphate + L-Glutamate + Carbamoyl phosphate (R00575, EC 6.3.5.5). Catalysed by carbamoyl-phosphate synthase small subunit: DSQ19_06295.
2) Carbamoyl phosphate <=> N-Carbamoyl-L-aspartate. Carbamoyl phosphate + L-Aspartate <=> Orthophosphate + N-Carbamoyl-L-aspartate (R01397, EC 2.1.3.2). Catalysed by aspartate carbamoyltransferase catalytic subunit: DSQ19_00560; aspartate carbamoyltransferase regulatory subunit: DSQ19_00555.
3) N-Carbamoyl-L-aspartate <=> (S)-Dihydroorotate. Reaction R01993. No gene is listed for this step.
4) (S)-Dihydroorotate <=> Orotate. (S)-Dihydroorotate + NAD+ <=> Orotate + H+ + NADH (R01869, EC 1.3.1.14). Catalysed by dihydroorotate dehydrogenase electron transfer subunit: DSQ19_07835; dihydroorotate dehydrogenase (NAD+) catalytic subunit: DSQ19_07840.
5) Orotate + 5-Phospho-alpha-D-ribose 1-diphosphate <=> Orotidine 5'-phosphate. Orotidine 5'-phosphate + Diphosphate <=> Orotate + 5-Phospho-alpha-D-ribose 1-diphosphate (R01870, EC 2.4.2.10). Catalysed by orotate phosphoribosyltransferase: DSQ19_08655.
6) Orotidine 5'-phosphate <=> UMP. Orotidine 5'-phosphate <=> UMP + CO2 (R00965, EC 4.1.1.23). Catalysed by orotidine-5'-phosphate decarboxylase: DSQ19_07990.

Riboflavin biosynthesis, fungi, GTP => riboflavin/FMN/FAD (module M00911, partly present)
1) GTP <=> 2,5-Diamino-6-(5-phospho-D-ribosylamino)pyrimidin-4(3H)-one. Reaction R00425. No gene is listed for this step.
2) 2,5-Diamino-6-(5-phospho-D-ribosylamino)pyrimidin-4(3H)-one => 2,5-Diamino-6-(5-phospho-D-ribitylamino)pyrimidin-4(3H)-one. 2,5-Diamino-6-(5-phospho-D-ribosylamino)pyrimidin-4(3H)-one + NADH + H+ <=> 2,5-Diamino-6-(5-phospho-D-ribitylamino)pyrimidin-4(3H)-one + NAD+ (R09375, EC 1.1.1.302). Catalysed by 2,5-diamino-6-(ribosylamino)-4(3H)-pyrimidinone 5'-phosphate reductase: DSQ19_00920. Alternatively: 2,5-Diamino-6-(5-phospho-D-ribosylamino)pyrimidin-4(3H)-one + NADPH + H+ <=> 2,5-Diamino-6-(5-phospho-D-ribitylamino)pyrimidin-4(3H)-one + NADP+ (R09376, EC 1.1.1.302). Catalysed by 2,5-diamino-6-(ribosylamino)-4(3H)-pyrimidinone 5'-phosphate reductase: DSQ19_00920.
3) 2,5-Diamino-6-(5-phospho-D-ribitylamino)pyrimidin-4(3H)-one <=> 5-Amino-6-(5'-phospho-D-ribitylamino)uracil. Reaction R09377. No gene is listed for this step.
4) 5-Amino-6-(5'-phospho-D-ribitylamino)uracil <=> 5-Amino-6-(1-D-ribitylamino)uracil. Reaction R07280. No gene is listed for this step.
5) New starting compound: D-Ribulose 5-phosphate <=> L-3,4-Dihydroxybutan-2-one 4-phosphate. D-Ribulose 5-phosphate <=> L-3,4-Dihydroxybutan-2-one 4-phosphate + Formate (R07281, EC 4.1.99.12). Catalysed by 3,4-dihydroxy 2-butanone 4-phosphate synthase: ribB (DSQ19_00900).
6) 5-Amino-6-(1-D-ribitylamino)uracil + L-3,4-Dihydroxybutan-2-one 4-phosphate <=> 6,7-Dimethyl-8-(D-ribityl)lumazine. 5-Amino-6-(1-D-ribitylamino)uracil + L-3,4-Dihydroxybutan-2-one 4-phosphate <=> 6,7-Dimethyl-8-(D-ribityl)lumazine + 2 H2O + Orthophosphate (R04457, EC 2.5.1.78). Catalysed by 6,7-dimethyl-8-ribityllumazine synthase: DSQ19_00905.
7) 6,7-Dimethyl-8-(D-ribityl)lumazine <=> Riboflavin. 2 6,7-Dimethyl-8-(D-ribityl)lumazine <=> Riboflavin + 5-Amino-6-(1-D-ribitylamino)uracil (R00066, EC 2.5.1.9). Catalysed by riboflavin synthase: DSQ19_00895.
8) Riboflavin <=> FMN. Reaction R00549. No gene is listed for this step.
9) FMN <=> FAD. ATP + FMN <=> Diphosphate + FAD (R00161, EC 2.7.7.2). Catalysed by FAD synthetase: DSQ19_03175.

Guanine ribonucleotide biosynthesis, IMP => GDP,GTP (module M00050, partly present)
1) IMP <=> Xanthosine 5'-phosphate. IMP + NAD+ + H2O <=> Xanthosine 5'-phosphate + NADH + H+ (R01130, EC 1.1.1.205). Catalysed by IMP dehydrogenase: DSQ19_01365.
2) Xanthosine 5'-phosphate <=> GMP. ATP + Xanthosine 5'-phosphate + Ammonia <=> AMP + Diphosphate + GMP (R01230, EC 6.3.5.2). Catalysed by GMP synthase (glutamine-hydrolysing): DSQ19_01345. Alternatively: ATP + Xanthosine 5'-phosphate + L-Glutamine + H2O <=> AMP + Diphosphate + GMP + L-Glutamate (R01231, EC 6.3.5.2). Catalysed by GMP synthase (glutamine-hydrolysing): DSQ19_01345.
3) GMP <=> GDP. Reaction R00332. No gene is listed for this step.
4) GDP <=> GTP. ATP + GDP <=> ADP + GTP (R00330, EC 2.7.4.6). Catalysed by nucleoside-diphosphate kinase: DSQ19_09000.

Threonine biosynthesis, aspartate => homoserine => threonine (module M00018, partly present)
1) L-Aspartate <=> 4-Phospho-L-aspartate. ATP + L-Aspartate <=> ADP + 4-Phospho-L-aspartate (R00480, EC 2.7.2.4). Catalysed by aspartate kinase: DSQ19_00215, DSQ19_09380.
2) 4-Phospho-L-aspartate <=> L-Aspartate 4-semialdehyde. L-Aspartate 4-semialdehyde + Orthophosphate + NADP+ <=> 4-Phospho-L-aspartate + NADPH + H+ (R02291, EC 1.2.1.11). Catalysed by aspartate-semialdehyde dehydrogenase: asd (DSQ19_01275).
3) L-Aspartate 4-semialdehyde <=> L-Homoserine. Reaction R01773 or R01775. No gene is listed for this step.
4) L-Homoserine <=> O-Phospho-L-homoserine. ATP + L-Homoserine <=> ADP + O-Phospho-L-homoserine (R01771, EC 2.7.1.39). Catalysed by homoserine kinase: DSQ19_10275.
5) O-Phospho-L-homoserine <=> L-Threonine. O-Phospho-L-homoserine + H2O <=> L-Threonine + Orthophosphate (R01466, EC 4.2.3.1). Catalysed by threonine synthase: thrC (DSQ19_01460), thrC (DSQ19_04870).

Ornithine biosynthesis, mediated by LysW, glutamate => ornithine (module M00763, partly present)
1) L-Glutamate <=> LysW-L-glutamate. Reaction R10929. No gene is listed for this step.
2) LysW-L-glutamate <=> LysW-L-glutamyl 5-phosphate. LysW-L-glutamate + ATP <=> LysW-L-glutamyl 5-phosphate + ADP (R10930, EC 2.7.2.19). Catalysed by [amino group carrier protein]-L-2-aminoadipate/L-glutamate 6-kinase: DSQ19_03215.
3) LysW-L-glutamyl 5-phosphate <=> LysW-L-glutamate 5-semialdehyde. LysW-L-glutamyl 5-phosphate + NADPH + H+ <=> LysW-L-glutamate 5-semialdehyde + NADP+ + Orthophosphate (R10931, EC 1.2.1.106). Catalysed by [amino group carrier protein]-6-phospho-L-2-aminoadipate/5-phospho-L-glutamate reductase: DSQ19_03220.
4) LysW-L-glutamate 5-semialdehyde <=> LysW-L-ornithine. LysW-L-glutamate 5-semialdehyde + L-Glutamate <=> LysW-L-ornithine + 2-Oxoglutarate (R10932, EC 2.6.1.-). Catalysed by [amino-group carrier protein]-gamma-(L-lysyl/L-ornithyl)-L-glutamate aminotransferase: DSQ19_03210.
5) LysW-L-ornithine <=> L-Ornithine. LysW-L-ornithine + H2O <=> L-Ornithine + alpha-Aminoadipate carrier protein LysW (R10933, EC 3.5.1.132). Catalysed by [amino group carrier protein]-lysine/ornithine hydrolase: DSQ19_03185.

GABA (gamma-Aminobutyrate) shunt (module M00027, partly present)
1) L-Glutamate <=> 4-Aminobutanoate. Reaction R00261. No gene is listed for this step.
2) 4-Aminobutanoate <=> Succinate semialdehyde. 4-Aminobutanoate + 2-Oxoglutarate <=> Succinate semialdehyde + L-Glutamate (R01648, EC 2.6.1.19). Catalysed by 4-aminobutyrate aminotransferase: DSQ19_00385.
3) Succinate semialdehyde <=> Succinate. Succinate semialdehyde + NAD+ + H2O <=> Succinate + NADH + H+ (R00713, EC 1.2.1.16). Catalysed by succinate-semialdehyde dehydrogenase / glutarate-semialdehyde dehydrogenase: DSQ19_04060. Alternatively: Succinate semialdehyde + NADP+ + H2O <=> Succinate + NADPH + H+ (R00714, EC 1.2.1.16, 1.2.1.79). Catalysed by succinate-semialdehyde dehydrogenase / glutarate-semialdehyde dehydrogenase: DSQ19_04060.

Polyamine biosynthesis, arginine => agmatine => putrescine => spermidine (module M00133, partly present)
1) L-Arginine <=> Agmatine. L-Arginine <=> Agmatine + CO2 (R00566, EC 4.1.1.19). Catalysed by arginine decarboxylase: DSQ19_06665.
2) Agmatine <=> Putrescine. Agmatine + H2O <=> Putrescine + Urea (R01157, EC 3.5.3.11). Catalysed by agmatinase: speB (DSQ19_05440), speB (DSQ19_06365), DSQ19_09260.
3) New starting compound: S-Adenosyl-L-methionine <=> S-Adenosylmethioninamine. Reaction R00178. No gene is listed for this step.
4) S-Adenosylmethioninamine + Putrescine <=> Spermidine. S-Adenosylmethioninamine + Putrescine <=> 5'-Methylthioadenosine + Spermidine (R01920, EC 2.5.1.16). Catalysed by spermidine synthase: DSQ19_06480.

C1-unit interconversion, prokaryotes (module M00140, partly present)
1) Tetrahydrofolate <=> 5,10-Methylenetetrahydrofolate. 5,10-Methylenetetrahydrofolate + Glycine + H2O <=> Tetrahydrofolate + L-Serine (R00945, EC 2.1.2.1). Catalysed by glycine hydroxymethyltransferase: DSQ19_10495.
2) 5,10-Methylenetetrahydrofolate <=> 5,10-Methenyltetrahydrofolate. 5,10-Methylenetetrahydrofolate + NADP+ <=> 5,10-Methenyltetrahydrofolate + NADPH (R01220, EC 1.5.1.5). Catalysed by methylenetetrahydrofolate dehydrogenase (NADP+) / methenyltetrahydrofolate cyclohydrolase: DSQ19_06535.
3) 5,10-Methenyltetrahydrofolate <=> 10-Formyltetrahydrofolate. 5,10-Methenyltetrahydrofolate + H2O <=> 10-Formyltetrahydrofolate + H+ (R01655, EC 3.5.4.9). Catalysed by methylenetetrahydrofolate dehydrogenase (NADP+) / methenyltetrahydrofolate cyclohydrolase: DSQ19_06535.
4) 10-Formyltetrahydrofolate <=> Tetrahydrofolate. Reaction R00943. No gene is listed for this step.

Biotin biosynthesis, pimeloyl-ACP/CoA => biotin (module M00123, partly present)
1) Pimeloyl-[acyl-carrier protein] <=> 8-Amino-7-oxononanoate. Reaction R10124. No gene is listed for this step.
2) New starting compound: Pimeloyl-CoA <=> 8-Amino-7-oxononanoate. Reaction R03210. No gene is listed for this step.
3) 8-Amino-7-oxononanoate <=> 7,8-Diaminononanoate. S-Adenosyl-L-methionine + 8-Amino-7-oxononanoate <=> S-Adenosyl-4-methylthio-2-oxobutanoate + 7,8-Diaminononanoate (R03231, EC 2.6.1.62). Catalysed by adenosylmethionine---8-amino-7-oxononanoate aminotransferase: bioA (DSQ19_04765).
4) 7,8-Diaminononanoate <=> Dethiobiotin. ATP + 7,8-Diaminononanoate + CO2 <=> ADP + Orthophosphate + Dethiobiotin (R03182, EC 6.3.3.3). Catalysed by dethiobiotin synthetase: bioD (DSQ19_04770).
5) Dethiobiotin <=> Biotin. Dethiobiotin + Sulfur donor + 2 S-Adenosyl-L-methionine + 2 e- + 2 H+ <=> Biotin + 2 L-Methionine + 2 5'-Deoxyadenosine (R01078, EC 2.8.1.6). Catalysed by biotin synthase: bioB (DSQ19_04760).
